One subsystem of Lahtvee2016 - Automatically generated model for S. cerevisiae - osmo400_3 (BioModels MODEL1511100014), a genome-scale metabolic model of Saccharomyces cerevisiae: 40 reactions.

1. Acetyl-CoA carboxylase, EC 6.4.1.2
   ATP + acetyl-CoA + CO2 + H2O ⇌ ADP + malonyl-CoA + phosphate  (cytosol)

2. [Acyl-carrier-protein] malonyltransferase, EC 2.3.1.39
   malonyl-CoA + acyl-carrier protein ⇌ CoA + malonyl-[acp]  (cytosol)

3. 3-oxoacyl-[acyl-carrier-protein] synthase, EC 2.3.1.41
   acetyl-[acp] + malonyl-[acp] → CO2 + acetoacetyl-[acp] + acyl-carrier protein  (cytosol)

4. 3-oxoacyl-[acyl-carrier-protein] reductase, EC 1.1.1.100
   NADPH + acetoacetyl-[acp] ⇌ NADP(+) + (R)-3-hydroxybutanoyl-[acp]  (cytosol)

5. 3-hydroxyacyl-[acyl-carrier-protein] dehydrase, EC 4.2.1.61
   (R)-3-hydroxybutanoyl-[acp] → H2O + trans-but-2-enoyl-[acp]  (cytosol)

6. Enoyl-[acyl-carrier-protein] reductase [NADH], EC 1.3.1.9
   NADPH + trans-but-2-enoyl-[acp] ⇌ NADP(+) + butyryl-[acp]  (cytosol)

7. Enoyl-[acyl-carrier-protein] reductase [NADH], EC 1.3.1.9
   NADPH + trans-hex-2-enoyl-[acp] ⇌ NADP(+) + hexanoyl-[acp]  (cytosol)

8. Enoyl-[acyl-carrier-protein] reductase [NADH], EC 1.3.1.9
   NADPH + trans-oct-2-enoyl-[acp] ⇌ NADP(+) + octanoyl-[acp]  (cytosol)

9. Enoyl-[acyl-carrier-protein] reductase [NADH], EC 1.3.1.9
   NADPH + trans-dec-2-enoyl-[acp] ⇌ NADP(+) + decanoyl-[acp]  (cytosol)

10. Enoyl-[acyl-carrier-protein] reductase [NADH], EC 1.3.1.9
   NADPH + trans-dodec-2-enoyl-[acp] ⇌ NADP(+) + dodecanoyl-[acp]  (cytosol)

11. Enoyl-[acyl-carrier-protein] reductase [NADH], EC 1.3.1.9
   NADPH + trans-tetradec-2-enoyl-[acp] ⇌ NADP(+) + tetradecanoyl-[acp]  (cytosol)

12. Enoyl-[acyl-carrier-protein] reductase [NADH], EC 1.3.1.9
   NADPH + trans-octadec-2-enoyl-[acp] ⇌ NADP(+) + stearoyl-[acp]  (cytosol)

13. 3-oxoacyl-[acyl-carrier-protein] reductase, EC 1.1.1.100
   NADPH + 3-oxohexanoyl-[acp] ⇌ NADP(+) + (R)-3-hydroxyhexanoyl-[acp]  (cytosol)

14. 3-hydroxyacyl-[acyl-carrier-protein] dehydrase, EC 4.2.1.61
   (R)-3-hydroxyhexanoyl-[acp] → H2O + trans-hex-2-enoyl-[acp]  (cytosol)

15. 3-oxoacyl-[acyl-carrier-protein] reductase, EC 1.1.1.100
   NADPH + 3-oxooctanoyl-[acp] ⇌ NADP(+) + (R)-3-hydroxyoctanoyl-[acp]  (cytosol)

16. 3-hydroxyacyl-[acyl-carrier-protein] dehydrase, EC 4.2.1.61
   (R)-3-hydroxyoctanoyl-[acp] → H2O + trans-oct-2-enoyl-[acp]  (cytosol)

17. 3-oxoacyl-[acyl-carrier-protein] reductase, EC 1.1.1.100
   NADPH + 3-oxodecanoyl-[acp] ⇌ NADP(+) + (R)-3-hydroxydecanoyl-[acp]  (cytosol)

18. 3-hydroxyacyl-[acyl-carrier-protein] dehydrase, EC 4.2.1.61
   (R)-3-hydroxydecanoyl-[acp] → H2O + trans-dec-2-enoyl-[acp]  (cytosol)

19. 3-oxoacyl-[acyl-carrier-protein] reductase, EC 1.1.1.100
   NADPH + 3-oxododecanoyl-[acp] ⇌ NADP(+) + (R)-3-hydroxydodecanoyl-[acp]  (cytosol)

20. 3-hydroxyacyl-[acyl-carrier-protein] dehydrase, EC 4.2.1.61
   (R)-3-hydroxydodecanoyl-[acp] → H2O + trans-dodec-2-enoyl-[acp]  (cytosol)

21. 3-oxoacyl-[acyl-carrier-protein] reductase, EC 1.1.1.100
   NADPH + 3-oxotetradecanoyl-[acp] ⇌ NADP(+) + (R)-3-hydroxytetradecanoyl-[acp]  (cytosol)

22. 3-hydroxyacyl-[acyl-carrier-protein] dehydrase, EC 4.2.1.61
   (R)-3-hydroxytetradecanoyl-[acp] → H2O + trans-tetradec-2-enoyl-[acp]  (cytosol)

23. 3-oxoacyl-[acyl-carrier-protein] reductase, EC 1.1.1.100
   NADPH + 3-oxostearoyl-[acp] ⇌ NADP(+) + 3-hydroxyoctadecanoyl-[acp]  (cytosol)

24. 3-hydroxyacyl-[acyl-carrier-protein] dehydrase, EC 4.2.1.61
   3-hydroxyoctadecanoyl-[acp] → H2O + trans-octadec-2-enoyl-[acp]  (cytosol)

25. [Acyl-carrier-protein] acetyltransferase, EC 2.3.1.38
   CoA + stearoyl-[acp] ⇌ octadecanoyl-CoA + acyl-carrier protein  (cytosol)

26. [Acyl-carrier-protein] acetyltransferase, EC 2.3.1.38
   CoA + decanoyl-[acp] ⇌ decanoyl-CoA + acyl-carrier protein  (cytosol)

27. [Acyl-carrier-protein] acetyltransferase, EC 2.3.1.38
   CoA + dodecanoyl-[acp] ⇌ lauroyl-CoA + acyl-carrier protein  (cytosol)

28. [Acyl-carrier-protein] acetyltransferase, EC 2.3.1.38
   CoA + tetradecanoyl-[acp] ⇌ myristoyl-CoA + acyl-carrier protein  (cytosol)

29. [Acyl-carrier-protein] acetyltransferase, EC 2.3.1.38
   CoA + hexadecanoyl-[acp] ⇌ palmitoyl-CoA + acyl-carrier protein  (cytosol)

30. [Acyl-carrier-protein] acetyltransferase, EC 2.3.1.38
   acetyl-CoA + acyl-carrier protein ⇌ CoA + acetyl-[acp]  (cytosol)

31. Acyl-[acyl-carrier-protein] hydrolase, EC 3.1.2.14
   H2O + stearoyl-[acp] → stearic acid + acyl-carrier protein  (cytosol)

32. Acyl-[acyl-carrier-protein] hydrolase, EC 3.1.2.14
   H2O + tetradecanoyl-[acp] → myristic acid + acyl-carrier protein  (cytosol)

33. Acyl-[acyl-carrier-protein] hydrolase, EC 3.1.2.14
   H2O + dodecanoyl-[acp] → lauric acid + acyl-carrier protein  (cytosol)

34. 3-oxoacyl-[acyl-carrier-protein] synthase, EC 2.3.1.41
   dodecanoyl-[acp] + malonyl-[acp] → CO2 + 3-oxotetradecanoyl-[acp] + acyl-carrier protein  (cytosol)

35. 3-oxoacyl-[acyl-carrier-protein] synthase, EC 2.3.1.41
   decanoyl-[acp] + malonyl-[acp] → CO2 + 3-oxododecanoyl-[acp] + acyl-carrier protein  (cytosol)

36. 3-oxoacyl-[acyl-carrier-protein] synthase, EC 2.3.1.41
   malonyl-[acp] + octanoyl-[acp] → CO2 + 3-oxodecanoyl-[acp] + acyl-carrier protein  (cytosol)

37. 3-oxoacyl-[acyl-carrier-protein] synthase, EC 2.3.1.41
   malonyl-[acp] + hexanoyl-[acp] → CO2 + 3-oxooctanoyl-[acp] + acyl-carrier protein  (cytosol)

38. 3-oxoacyl-[acyl-carrier-protein] synthase, EC 2.3.1.41
   malonyl-[acp] + butyryl-[acp] → CO2 + 3-oxohexanoyl-[acp] + acyl-carrier protein  (cytosol)

39. 3-oxoacyl-[acyl-carrier-protein] synthase, EC 2.3.1.41
   hexadecanoyl-[acp] + malonyl-[acp] → CO2 + 3-oxostearoyl-[acp] + acyl-carrier protein  (cytosol)

40. Acyl-[acyl-carrier-protein] hydrolase, EC 3.1.2.14
   H2O + hexadecanoyl-[acp] → palmitic acid + acyl-carrier protein  (cytosol)

Subsystem: Cytosolic fatty acid synthesis